SRR9206322.asm1 (Gibbons-Lab/2021_microbiome_course_data): Membrane bioenergetics
Organism: an organism or community that the file does not name
4 reactions and 5 genes.
The model file names no subsystems; reactions are grouped by the subsystem or pathway that their identifiers have in BiGG, VMH, KEGG or MetaCyc, so a group may be only a fragment of its pathway.

- FMN C17H19N4O9P + H+ + Nicotinamide adenine dinucleotide phosphate - reduced => Flavin mononucleotide reduced C17H21N4O9P + Nicotinamide adenine dinucleotide phosphate in the cytosol. FMN reductase  NADPH dependent, encoded by k141_60_89. MetaNetX MNXR99608.
- 2 H+ [cytosol] + Menaquinol 7 [cytosol] + 0.5 O2 [cytosol] => H2O [cytosol] + 2 H+ [extracellular space] + Menaquinone 7 [cytosol]. Menaquinol oxidase  71 protons, encoded by k141_72_37 or (k141_15_17 and k141_72_37). MetaNetX MNXR97037.
- H+ + Menaquinone 7 + Nicotinamide adenine dinucleotide - reduced => Menaquinol 7 + Nicotinamide adenine dinucleotide in the cytosol. NADH dehydrogenase  Menaquinone 7  no proton, encoded by k141_39_188. Rhea 35559, 35560; MetaNetX MNXR101871.
- 2 H+ [cytosol] + Menaquinol 7 [cytosol] + Nitrate [cytosol] => H2O [cytosol] + 2 H+ [extracellular space] + Menaquinone 7 [cytosol] + Nitrite [cytosol]. Nitrate reductase, encoded by k141_30_9. MetaNetX MNXR102059.